Oxidative Phosphorylation in an organism or community that the file does not name
Subsystem of NT5024 (franciscozorrilla/melanie_screen_GEMs), a genome-scale metabolic model of an organism or community that the file does not name. It holds 25 reactions and 28 genes.
The model file names no subsystems; reactions are grouped by the subsystem or pathway that their identifiers have in BiGG, VMH, KEGG or MetaCyc, so a group may be only a fragment of its pathway.

reaction | equation | compartment | EC | gene rule | PMID
ATP synthase (four protons for one ATP) (periplasm) | ADP [cytosol] + Phosphate [cytosol] + 4 H+ [periplasm] => ATP [cytosol] + 3 H+ [cytosol] + H2O [cytosol] | several | 3.6.3.14 | NZ_CP089331_1_975 or NZ_CP089331_1_977 or (NZ_CP089331_1_977 and NZ_CP089331_1_978) | -
Calcium transport via ABC system | ATP [cytosol] + H2O [cytosol] + Calcium [extracellular space] => ADP [cytosol] + Calcium [cytosol] + H+ [cytosol] + Phosphate [cytosol] | several | 3.6.3.8 | NZ_CP089331_1_1327 | -
Cytochrome oxidase bd (ubiquinol-8: 2 protons) | 2 H+ [cytosol] + 0.5 O2 [cytosol] + Ubiquinol-8 [cytosol] => H2O [cytosol] + Ubiquinone-8 [cytosol] + 2 H+ [extracellular space] | several | - | NZ_CP089331_1_221 or (NZ_CP089331_1_221 and NZ_CP089331_1_222) | -
Cytochrome oxidase bd (ubiquinol-8: 2 protons) (periplasm) | 2 H+ [cytosol] + 0.5 O2 [cytosol] + Ubiquinol-8 [cytosol] => H2O [cytosol] + Ubiquinone-8 [cytosol] + 2 H+ [periplasm] | several | - | NZ_CP089331_1_221 or NZ_CP089331_1_222 or (NZ_CP089331_1_221 and NZ_CP089331_1_222) | -
Cytochrome oxidase bd (plastocianine-8  2 protons) (periplasm) | 0.5 O2 + Plastoquinol => H2O + Plastoquinone | periplasm | - | - | -
Formate dehydrogenase (quinone-8: 2 protons) | Formate [cytosol] + 3 H+ [cytosol] + Ubiquinone-8 [cytosol] => CO2 [cytosol] + Ubiquinol-8 [cytosol] + 2 H+ [extracellular space] | several | 1.2.2.1 | NZ_CP089331_1_2595 or (NZ_CP089331_1_1566 and NZ_CP089331_1_1567) or (NZ_CP089331_1_1566 and NZ_CP089331_1_1568) | -
Formate dehydrogenase (quinone-8) (periplasm) | 2 H+ [cytosol] + Ubiquinone-8 [cytosol] + Formate [periplasm] => Ubiquinol-8 [cytosol] + CO2 [periplasm] + H+ [periplasm] | several | - | NZ_CP089331_1_1566 or NZ_CP089331_1_1567 or (NZ_CP089331_1_1566 and NZ_CP089331_1_1567) or (NZ_CP089331_1_1566 and NZ_CP089331_1_1568) | -
Formate dehydrogenase (quinone-8) (periplasm) | 2 H+ [cytosol] + Ubiquinone-8 [cytosol] + Formate [periplasm] => CO2 [cytosol] + Ubiquinol-8 [cytosol] + H+ [periplasm] | several | 1.2.2.1 | NZ_CP089331_1_1566 or (NZ_CP089331_1_1566 and NZ_CP089331_1_1567) or (NZ_CP089331_1_1566 and NZ_CP089331_1_1568) | -
Hydrogenase (ubiquinone-8: 2 protons) | 2 H+ [cytosol] + H2 [cytosol] + Ubiquinone-8 [cytosol] => Ubiquinol-8 [cytosol] + 2 H+ [extracellular space] | several | - | NZ_CP089331_1_1191 or (NZ_CP089331_1_1191 and NZ_CP089331_1_1192) or (NZ_CP089331_1_2593 and NZ_CP089331_1_2596) | -
Hydrogenase (ubiquinone-8: 2 protons) (periplasm) | 2 H+ [cytosol] + H2 [cytosol] + Ubiquinone-8 [cytosol] => Ubiquinol-8 [cytosol] + 2 H+ [periplasm] | several | - | NZ_CP089331_1_1191 or NZ_CP089331_1_2593 or NZ_CP089331_1_2596 or (NZ_CP089331_1_1191 and NZ_CP089331_1_1192) or (NZ_CP089331_1_1192 and NZ_CP089331_1_1983) or (NZ_CP089331_1_2593 and NZ_CP089331_1_2594) or (NZ_CP089331_1_2593 and NZ_CP089331_1_2596) or (NZ_CP089331_1_1191 and NZ_CP089331_1_1192 and NZ_CP089331_1_1983) or (NZ_CP089331_1_1191 and NZ_CP089331_1_1192 and NZ_CP089331_1_2722) | -
Hydrogenase (Demethylmenaquinone-8: 2 protons) | 2-Demethylmenaquinone 8 [cytosol] + 2 H+ [cytosol] + H2 [cytosol] => 2-Demethylmenaquinol 8 [cytosol] + 2 H+ [extracellular space] | several | 1.18.99.1 | NZ_CP089331_1_1191 or (NZ_CP089331_1_1191 and NZ_CP089331_1_1192) | -
Hydrogenase (Demethylmenaquinone-8: 2 protons) (periplasm) | 2-Demethylmenaquinone 8 [cytosol] + 2 H+ [cytosol] + H2 [cytosol] => 2-Demethylmenaquinol 8 [cytosol] + 2 H+ [periplasm] | several | 1.18.99.1 | NZ_CP089331_1_1191 or (NZ_CP089331_1_1191 and NZ_CP089331_1_1192) or (NZ_CP089331_1_1192 and NZ_CP089331_1_1983) or (NZ_CP089331_1_1191 and NZ_CP089331_1_1192 and NZ_CP089331_1_1983) or (NZ_CP089331_1_1191 and NZ_CP089331_1_1192 and NZ_CP089331_1_2722) | -
Succinate dehyrdogenase | FADH2 + Ubiquinone-8 => FAD + Ubiquinol-8 | cytosol | - | NZ_CP089331_1_2664 or NZ_CP089331_1_485 | -
Succinate dehydrogenase (irreversible) | Ubiquinone-8 + Succinate => Fumarate + Ubiquinol-8 | cytosol | - | NZ_CP089331_1_187 or NZ_CP089331_1_2187 or NZ_CP089331_1_485 | -
Tetrathionate Dehydrogenase ubiquinone 8  periplasm | Ubiquinol-8 [cytosol] + Tetrathionate [periplasm] => Ubiquinone-8 [cytosol] + 2 H+ [periplasm] + 2 Thiosulfate [periplasm] | several | - | - | -
Thiosulfate Dehydrogenase menaquinone 8  periplasm | Menaquinol 8 [cytosol] + 2 H+ [periplasm] + Thiosulfate [periplasm] => 2 H+ [cytosol] + Menaquinone 8 [cytosol] + Hydrogen sulfide [periplasm] + Sulfite [periplasm] | several | - | - | -
Formate Dehydrogenase (menaquinone-8: 2 protons) | Formate [cytosol] + 3 H+ [cytosol] + Menaquinone 8 [cytosol] => CO2 [cytosol] + Menaquinol 8 [cytosol] + 2 H+ [extracellular space] | several | 1.2.2.1 | (NZ_CP089331_1_1566 and NZ_CP089331_1_1567) or (NZ_CP089331_1_1566 and NZ_CP089331_1_1568) | -
Cytochrome oxidase bd (menaquinol-8: 2 protons) (periplasm) | 2 H+ [cytosol] + Menaquinol 8 [cytosol] + 0.5 O2 [cytosol] => H2O [cytosol] + Menaquinone 8 [cytosol] + 2 H+ [periplasm] | several | - | NZ_CP089331_1_221 or (NZ_CP089331_1_1367 and NZ_CP089331_1_221 and NZ_CP089331_1_222) | -
Formate Dehydrogenase (menaquinone-8) (periplasm) | 2 H+ [cytosol] + Menaquinone 8 [cytosol] + Formate [periplasm] => Menaquinol 8 [cytosol] + CO2 [periplasm] + H+ [periplasm] | several | - | NZ_CP089331_1_1566 or NZ_CP089331_1_1567 or (NZ_CP089331_1_1566 and NZ_CP089331_1_1567) or (NZ_CP089331_1_1566 and NZ_CP089331_1_1568) | -
Formate Dehydrogenase (menaquinone-8) (periplasm) | 2 H+ [cytosol] + Menaquinone 8 [cytosol] + Formate [periplasm] => CO2 [cytosol] + Menaquinol 8 [cytosol] + H+ [periplasm] | several | 1.2.2.1 | NZ_CP089331_1_1566 or (NZ_CP089331_1_1566 and NZ_CP089331_1_1567) or (NZ_CP089331_1_1566 and NZ_CP089331_1_1568) | -
Hydrogenase (menaquinone8: 2 protons) (periplasm) | 2 H+ [cytosol] + H2 [cytosol] + Menaquinone 8 [cytosol] => Menaquinol 8 [cytosol] + 2 H+ [periplasm] | several | - | NZ_CP089331_1_1191 or (NZ_CP089331_1_1191 and NZ_CP089331_1_1192) or (NZ_CP089331_1_1192 and NZ_CP089331_1_1983) or (NZ_CP089331_1_1191 and NZ_CP089331_1_1192 and NZ_CP089331_1_1983) or (NZ_CP089331_1_1191 and NZ_CP089331_1_1192 and NZ_CP089331_1_2722) | -
NADPH Quinone Reductase (Menaquinone-8) | H+ + Menaquinone 8 + NADPH => Menaquinol 8 + NADP+ | cytosol | - | NZ_CP089331_1_788 and NZ_CP089331_1_789 | -
Thioredoxin reductase (NADPH) | H+ + NADPH + Oxidized thioredoxin => NADP+ + Reduced thioredoxin | cytosol | 1.8.1.9 | NZ_CP089331_1_1789 or NZ_CP089331_1_1793 | -
Crotonobetainyl-CoA: carnitine CoA transferase | L-Carnitine + Crotonobetainyl-CoA <=> L-Carnitinyl-CoA + Crotonobetaine | cytosol | 2.8.3.21 | NZ_CP089331_1_1693 | -
Carnityl-CoA dehydratse | L-Carnitinyl-CoA <=> Crotonobetainyl-CoA + H2O | cytosol | 4.2.1.149 | NZ_CP089331_1_1687 | -